A KEGG organism pathway
Organism: Bacillus sp. Pc3 (Prokaryotes > Bacteria > Bacilli > Bacillus)
Derived from the reference map by orthology, which does not show that the pathway is active here.
Only part of this genome's gene assignments is listed here.

Reactions:
Geranylgeranyl diphosphate => Prephytoene diphosphate. 2 Geranylgeranyl diphosphate <=> Diphosphate + Prephytoene diphosphate (R02065, EC 2.5.1.32). Catalysed by 15-cis-phytoene synthase: SB24_04395.
Prephytoene diphosphate => 15-cis-Phytoene. Prephytoene diphosphate <=> Diphosphate + 15-cis-Phytoene (R04218, EC 2.5.1.32). Catalysed by 15-cis-phytoene synthase: SB24_04395.
Prephytoene diphosphate => 15-cis-Phytoene. Prephytoene diphosphate <=> all-trans-Phytoene + Diphosphate (R07270, EC 2.5.1.32). Catalysed by 15-cis-phytoene synthase: SB24_04395.

Name of this pathway: Carotenoid biosynthesis - Bacillus sp. Pc3
KEGG pathway bacp00906
Class: Metabolism > Metabolism of terpenoids and polyketides
